One subsystem of blankName (emilpaulitz/PCM), a genome-scale metabolic model of Synechocystis sp. PCC 6803: 19 reactions and 14 genes.

- Chorismate + L-Glutamine => 4-Amino-4-deoxychorismate + L-Glutamate in the cytosol. 4-amino-4-deoxychorismate synthase (EC 2.6.1.85), encoded by slr1979.
- 4-Amino-4-deoxychorismate => 4-Aminobenzoate + H+ + Pyruvate in the cytosol. 4-aminobenzoate synthase (EC 4.1.3.38), encoded by slr0887.
- 2-Amino-4-hydroxy-6-hydroxymethyl-7,8-dihydropteridine + 4-Aminobenzoate => Dihydropteroate + H2O in the cytosol. dihydropteroate synthase (EC 2.5.1.15), encoded by slr2026.
- ATP + Dihydropteroate + L-Glutamate => ADP + Dihydrofolate + H+ + Orthophosphate in the cytosol. dihydrofolate synthase (EC 6.3.2.12), encoded by sll1612.
- Dihydrofolate + H+ + NADPH <=> NADP+ + Tetrahydrofolate in the cytosol. dihydrofolate reductase (EC 1.5.1.3), encoded by slr2026.
- ATP + Formate + Tetrahydrofolate => 10-Formyltetrahydrofolate + ADP + Orthophosphate in the cytosol. formate-tetrahydrofolate ligase (EC 6.3.4.3), no gene assigned.
- ATP + L-Glutamate + Tetrahydrofolate <=> ADP + H+ + Orthophosphate + Tetrahydrofolyl-[Glu](2) in the cytosol. Tetrahydrofolate L-glutamate gamma-ligase (ADP-forming) (EC 6.3.2.17), encoded by sll1612.
- 2-Amino-7,8-dihydro-4-hydroxy-6-(diphosphooxymethyl)pteridine + 4-Aminobenzoate => Dihydropteroate + Diphosphate in the cytosol. dihydropteroate synthase (EC 2.5.1.15), encoded by slr2026.
- 7,8-Dihydrobiopterin + 2 H+ + NADPH <=> NADH + Tetrahydrobiopterin in the cytosol. dihydropteridine reductase (NADPH) (EC 1.5.1.34), encoded by slr1920.
- Folinic acid + ATP => ADP + 5,10-Methenyltetrahydrofolate + Orthophosphate in the cytosol. 5-formyltetrahydrofolate cyclo-ligase (EC 6.3.3.2), encoded by sll1643.
- GTP + H2O => 7,8-Dihydroneopterin 3''-triphosphate + Formate + H+ in the cytosol. GTP cyclohydrolase I (EC 3.5.4.16), encoded by slr0426.
- 7,8-Dihydroneopterin 3''-triphosphate + H2O => Dihydroneopterin phosphate + H+ + Diphosphate in the cytosol. Dihydroneopterin triphosphate pyrophosphatase (EC 3.6.1.-), encoded by sll1076 or slr0787 or slr0920.
- Dihydroneopterin phosphate + H2O => 2-Amino-4-hydroxy-6-(D-erythro-1,2,3-trihydroxypropyl)-7,8-dihydropteridine + Orthophosphate in the cytosol. Dihydroneopterin monophosphate dephosphorylase (EC 3.6.1.-), encoded by sll1076 or slr0787 or slr0920.
- 2-Amino-4-hydroxy-6-(D-erythro-1,2,3-trihydroxypropyl)-7,8-dihydropteridine => 2-Amino-4-hydroxy-6-hydroxymethyl-7,8-dihydropteridine + Glycolaldehyde in the cytosol. dihydroneopterin aldolase (EC 4.1.2.25), encoded by slr1626.
- 2-Amino-4-hydroxy-6-hydroxymethyl-7,8-dihydropteridine + ATP => 2-Amino-7,8-dihydro-4-hydroxy-6-(diphosphooxymethyl)pteridine + AMP + H+ in the cytosol. 2-amino-4-hydroxy-6-hydroxymethyldihydropteridine diphosphokinase (EC 2.7.6.3), encoded by slr1093.
- 7,8-Dihydroneopterin 3''-triphosphate => 6-Pyruvoyl-5,6,7,8-tetrahydropterin + Triphosphate in the cytosol. 6-pyruvoyltetrahydropterin synthase (EC 4.2.3.12), encoded by sll1612.
- 5,10-Methylenetetrahydrofolate + NAD+ => 5,10-Methenyltetrahydrofolate + NADH in the cytosol. methylenetetrahydrofolate dehydrogenase (NAD) (EC 1.5.1.5), encoded by sll0330.
- 2 H+ + 5,10-Methylenetetrahydrofolate + NADPH => 5-Methyltetrahydrofolate + NADP+ in the cytosol. methylenetetrahydrofolate reductase (NADPH) (EC 1.5.1.20), encoded by slr2141.
- 2 H+ + 5,10-Methylenetetrahydrofolate + NADH => 5-Methyltetrahydrofolate + NAD+ in the cytosol. methylenetetrahydrofolate reductase (NADPH) (EC 1.5.1.20), encoded by slr2141.

Subsystem: Folate biosynthesis